Folate biosynthesis in Pseudomonas aeruginosa
Subsystem of Pseudomonas_aeruginosa_BLD18_SEED_model (liaochen1988/Source_code_for_Pseudomonas_Metabolomics_Paper), a genome-scale metabolic model of Pseudomonas aeruginosa. It holds 13 reactions and 13 genes.
The model file names no subsystems; reactions are grouped by the subsystem or pathway that their identifiers have in BiGG, VMH, KEGG or MetaCyc, so a group may be only a fragment of its pathway.

1. chorismate:L-glutamine aminotransferase, EC 2.6.1.85
   L-Glutamine + Chorismate <=> L-Glutamate + ADC  (cytosol_0)
   Genes: fig|287.6643.peg.720 or fig|287.6643.peg.720 or fig|287.6643.peg.3978

2. 7,8-dihydropteroate:L-glutamate ligase (ADP-forming), EC 6.3.2.12, 6.3.2.17
   ATP + L-Glutamate + Dihydropteroate => ADP + Phosphate + H+ + Dihydrofolate  (cytosol_0)
   Genes: fig|287.6643.peg.1995 and fig|287.6643.peg.1995

3. Tetrahydrofolate:L-glutamate gamma-ligase (ADP-forming), EC 6.3.2.17
   ATP + L-Glutamate + Tetrahydrofolate => ADP + Phosphate + H+ + THF-L-glutamate  (cytosol_0)
   Genes: fig|287.6643.peg.1995 and fig|287.6643.peg.1995

4. 4-amino-4-deoxychorismate pyruvate-lyase, EC 4.1.3.38
   ADC => Pyruvate + H+ + ABEE  (cytosol_0)
   Genes: fig|287.6643.peg.2194

5. 2 amino 4 hydroxy 6 hydroxymethyl 7 8 dihydropteridine diphosphate 4 aminobenzoate 2 amino 4 hydroxydihydropteridine 6 methenyltransferase, EC 2.5.1.15
   ABEE + 2-Amino-4-hydroxy-6-hydroxymethyl-7-8-dihydropteridinediphosphate => PPi + H+ + Dihydropteroate  (cytosol_0)
   Genes: fig|287.6643.peg.5665 or fig|287.6643.peg.1949

6. 2 amino 4 hydroxy 6 hydroxymethyl 7 8 dihydropteridine 4 aminobenzoate 2 amino 4 hydroxydihydropteridine 6 methenyltransferase, EC 2.5.1.15
   ABEE + 6-hydroxymethyl dihydropterin <=> H2O + Dihydropteroate  (cytosol_0)
   Genes: fig|287.6643.peg.5665 or fig|287.6643.peg.1949

7. GTP 8 9 hydrolase, EC 3.5.4.16
   H2O + GTP => Formamidopyrimidine nucleoside triphosphate  (cytosol_0)
   Genes: (fig|287.6643.peg.1659 or fig|287.6643.peg.4066) or fig|287.6643.peg.6591

8. formamidopyrimidine nucleoside triphosphate amidohydrolase, EC 3.5.4.16
   H2O + Formamidopyrimidine nucleoside triphosphate <=> Formate + H+ + 2,5-Diaminopyrimidine nucleoside triphosphate  (cytosol_0)
   Genes: (fig|287.6643.peg.1659 or fig|287.6643.peg.4066) or fig|287.6643.peg.6591

9. 2 5 Diaminopyrimidine nucleoside triphosphate mutase, EC 3.5.4.16
   2,5-Diaminopyrimidine nucleoside triphosphate <=> 2,5-Diamino-6-(5'-triphosphoryl-3',4'-trihydroxy-2'-oxopentyl)- amino-4-oxopyrimidine  (cytosol_0)
   Genes: (fig|287.6643.peg.1659 or fig|287.6643.peg.4066) or fig|287.6643.peg.6591

10. 2 Amino 4 hydroxy 6 erythro 1 2 3 trihydroxypropyl dihydropteridine triphosphate hydrolase, EC 3.5.4.16
   2,5-Diamino-6-(5'-triphosphoryl-3',4'-trihydroxy-2'-oxopentyl)- amino-4-oxopyrimidine => H2O + 7,8-Dihydroneopterin 3'-triphosphate  (cytosol_0)
   Genes: (fig|287.6643.peg.1659 or fig|287.6643.peg.4066) or fig|287.6643.peg.6591

11. 2 Amino 4 hydroxy 6 erythro 1 2 3 trihydroxypropyl dihydropteridine triphosphate phosphohydrolase alkaline optimum, EC 3.1.3.1
   3 H2O + 7,8-Dihydroneopterin 3'-triphosphate => 3 Phosphate + 3 H+ + Dihydroneopterin  (cytosol_0)
   Genes: fig|287.6643.peg.1809

12. 2 amino 4 hydroxy 6 D erythro 1 2 3 trihydroxypropyl 7 8 dihydropteridine glycolaldehyde lyase, EC 4.1.2.25
   Dihydroneopterin <=> Glycolaldehyde + 6-hydroxymethyl dihydropterin  (cytosol_0)
   Genes: fig|287.6643.peg.656

13. ATP 2 amino 4 hydroxy 6 hydroxymethyl 7 8 dihydropteridine 6 pyrophosphotransferase, EC 2.7.6.3
   ATP + 6-hydroxymethyl dihydropterin <=> AMP + H+ + 2-Amino-4-hydroxy-6-hydroxymethyl-7-8-dihydropteridinediphosphate  (cytosol_0)
   Genes: fig|287.6643.peg.657 or fig|287.6643.peg.5642

Genes: fig|287.6643.peg.5665, fig|287.6643.peg.1949, fig|287.6643.peg.656, fig|287.6643.peg.1659, fig|287.6643.peg.4066, fig|287.6643.peg.6591, fig|287.6643.peg.657, fig|287.6643.peg.5642, fig|287.6643.peg.1809, fig|287.6643.peg.2194, fig|287.6643.peg.720, fig|287.6643.peg.3978, fig|287.6643.peg.1995